# Cardiolipin Biosynthesis CL(14:0/i-14:0/15:0/i-18:0) (SMP0202969, PW204662)

Organism: Homo sapiens
Category: Metabolite Pathway / Metabolic

## Description
Cardiolipin (CL) is an important component of the inner mitochondrial membrane where it constitutes about 20% of the total lipid composition. It is essential for the optimal function of numerous enzymes that are involved in mitochondrial energy metabolism (Wikipedia). Cardiolipin biosynthesis occurs mainly in the mitochondria, but there also exists an alternative synthesis route for CDP-diacylglycerol that takes place in the endoplasmic reticulum. This second route may supplement this pathway. All membrane-localized enzymes are coloured dark green in the image. First, dihydroxyacetone phosphate (or glycerone phosphate) from glycolysis is used by the cytosolic enzyme glycerol-3-phosphate dehydrogenase [NAD(+)] to synthesize sn-glycerol 3-phosphate. Second, the mitochondrial outer membrane enzyme glycerol-3-phosphate acyltransferase esterifies an acyl-group to the sn-1 position of sn-glycerol 3-phosphate to form 1-acyl-sn-glycerol 3-phosphate (lysophosphatidic acid or LPA). Third, the enzyme 1-acyl-sn-glycerol-3-phosphate acyltransferase converts LPA into phosphatidic acid (PA or 1,2-diacyl-sn-glycerol 3-phosphate) by esterifying an acyl-group to the sn-2 position of the glycerol backbone. PA is then transferred to the inner mitochondrial membrane to continue cardiolipin synthesis. Fourth, magnesium-dependent phosphatidate cytidylyltransferase catalyzes the conversion of PA into CDP-diacylglycerol. Fifth, CDP-diacylglycerol--glycerol-3-phosphate 3-phosphatidyltransferase synthesizes phosphatidylglycerophosphate (PGP). Sixth, phosphatidylglycerophosphatase and protein-tyrosine phosphatase dephosphorylates PGP to form phosphatidylglycerol (PG). Last, cardiolipin synthase catalyzes the synthesis of cardiolipin by transferring a phosphatidyl group from a second CDP-diacylglycerol to PG. It requires a divalent metal cation cofactor.

## Proteins
Glycerol-3-phosphate dehydrogenase [NAD(+)], cytoplasmic (GPD1, P21695); 1-Acyl-sn-glycerol-3-phosphate acyltransferase epsilon (AGPAT5, Q9NUQ2); Phosphatidate cytidylyltransferase 2 (CDS2, O95674); CDP-diacylglycerol--glycerol-3-phosphate 3-phosphatidyltransferase, mitochondrial (PGS1, Q32NB8); Phosphatidylglycerophosphatase and protein-tyrosine phosphatase 1 (PTPMT1, Q8WUK0); Cardiolipin synthase (CRLS1, Q9UJA2); Glycerol-3-phosphate acyltransferase

## Genes in the diagram
GPAM

## Metabolites
Coenzyme A; Cytidine monophosphate; Cytidine triphosphate; Dihydroxyacetone phosphate; Glycerol 3-phosphate; Hydrogen Ion; Isotetradecanoyl-CoA; LysoPA(14:0/0:0); NAD; NADH; PG(16:0/16:0); Phosphate; Pyrophosphate; Tetradecanoyl-CoA ; Water

## Reactions among these elements
1. Dihydroxyacetone phosphate + NADH => Glycerol 3-phosphate + NAD; catalysed by Glycerol-3-phosphate dehydrogenase [NAD(+)], cytoplasmic (GPD1)
2. Tetradecanoyl-CoA  + Glycerol 3-phosphate => Coenzyme A + LysoPA(14:0/0:0); catalysed by Glycerol-3-phosphate acyltransferase (GPAM), glycerol-3-phosphate acyltransferase

## References
PMID 16678169, PMID 21173190, PMID 22409430, PMID 16460752, PMID 24549054, PMID 7772607, PMID 14702039, PMID 17974005